L-glutamate degradation XI (reductive Stickland reaction) in Nostoc punctiforme
Subsystem of Nostoc-punctiforme (paromita98/RECONSTRUCTION-OF-GENOME-SCALE-METABOLIC-MODEL), a genome-scale metabolic model of Nostoc punctiforme. It holds 7 reactions and 2 genes.

1. L-Glutamate:NAD+ oxidoreductase (deaminating) (rxn00182_c0), EC 1.4.1.2
   H2O + NAD + L-Glutamate <=> H+ + NH3 + NADH + 2-Oxoglutarate  (cytosol)

2. Butyryl-CoA dehydrogenase (Etf complex) (rxn90001_c0), EC 1.3.1.109
   2 NADH + Crotonyl-CoA + 2 Oxidizedferredoxin => 2 NAD + Butyryl-CoA + 2 Reducedferredoxin  (cytosol)
   Genes: NC_010628_1_4312055_4310946

3. Butanoyl-CoA:acetate CoA-transferase (rxn00875_c0), EC 2.8.3.1, 2.8.3.8
   Acetate + Butyryl-CoA <=> Acetyl-CoA + Butyrate  (cytosol)
   Genes: NC_010628_1_6325786_6324740

4. Acetoacetyl-CoA:acetate CoA-transferase (rxn00990_c0), EC 2.8.3.1, 2.8.3.8
   Acetate + Acetoacetyl-CoA <=> Acetyl-CoA + Acetoacetate  (cytosol)
   Genes: NC_010628_1_6325786_6324740

5. 3-hydroxy-5-oxohexanoyl-CoA:acetate CoA-transferase (rxn07623_c0), EC 2.8.3.1, 2.8.3.8
   H+ + Acetyl-CoA + 3-Hydroxy-5-oxohexanoate <=> Acetate + 3-Hydroxy-5-oxohexanoyl-CoA  (cytosol)
   Genes: NC_010628_1_6325786_6324740

6. Acyl-CoA:acetate CoA-transferase (rxn05833_c0), EC 2.8.3.1, 2.8.3.8
   Acetate + Acyl-CoA => H+ + Acetyl-CoA + Alkanate  (cytosol)
   Genes: NC_010628_1_6325786_6324740

7. Acetyl-CoA:hexanoate-CoA transferase (rxn08733_c0), EC 2.8.3.1, 2.8.3.8
   Acetyl-CoA + Hexanoate <=> Acetate + Hexanoyl-CoA  (cytosol)
   Genes: NC_010628_1_6325786_6324740